KBase model GCF_000981765.1: Propanoate metabolism
Organism: Kangiella geojedonensis
7 reactions and 7 genes.
The model file names no subsystems; reactions are grouped by the subsystem or pathway that their identifiers have in BiGG, VMH, KEGG or MetaCyc, so a group may be only a fragment of its pathway.

reaction | equation | compartment | EC | gene rule | PMID
rxn00289_c0: (2S,3R)-3-hydroxybutane-1,2,3-tricarboxylate pyruvate-lyase (succinate-forming) | Methylisocitrate <-> Pyruvate + Succinate | cytosol | 4.1.3.30 | TQ33_RS04155 | -
rxn00986_c0: ATP:propanoate adenylyltransferase | PPi + Propionyladenylate -> ATP + Propionate | cytosol | 6.2.1.1, 6.2.1.17 | TQ33_RS10195 and TQ33_RS04410 | -
rxn00669_c0: Propanoate:CoA ligase (ADP-forming) | ATP + CoA + Propionate <-> ADP + Phosphate + Propionyl-CoA | cytosol | 6.2.1.13 | TQ33_RS10195 and TQ33_RS04410 | -
rxn00679_c0: propanoyl-CoA:oxaloacetate C-propanoyltransferase (thioester-hydrolysing, 1-carboxyethyl-forming) | H2O + Oxaloacetate + Propionyl-CoA -> CoA + H+ + 2-Methylcitrate | cytosol | 2.3.3.5, 4.1.3.31 | TQ33_RS04160 | -
rxn03060_c0: 2-Hydroxybutane-1,2,3-tricarboxylate hydro-lyase | 2-Methylcitrate <-> H2O + cis-2-Methylaconitate | cytosol | 4.2.1.79 | TQ33_RS04190 or TQ33_RS04165 | -
rxn03061_c0: (2S,3R)-3-Hydroxybutane-1,2,3-tricarboxylate hydro-lyase | Methylisocitrate <-> H2O + cis-2-Methylaconitate | cytosol | 4.2.1.99 | TQ33_RS06370 | -
rxn00675_c0: Propionyladenylate:CoA propionyltransferase | CoA + Propionyladenylate -> AMP + H+ + Propionyl-CoA | cytosol | 6.2.1.1, 6.2.1.17 | TQ33_RS10195 and TQ33_RS04410 | -